AGORA2 Escherichia coli O104 H4 str 11 02318: Arginine and proline metabolism
Organism: Escherichia coli O104 H4 str 11 02318
44 reactions and 65 genes.

1. 1-Pyrroline-4-hydroxy-2-carboxylate aminohydrolase (decyclizing) (1P4H2CBXLAH), EC 3.5.4.22
   1-Pyrroline-4-hydroxy-2-carboxylate + H2O + H+ <=> 2,5-Dioxopentanoate + Ammonium  (cytosol)
   Genes: BAE66_RS22600

2. 5-deoxyadenosine nuclosidase (5DOAN)
   5-Deoxyadenosine + H2O => 5-deoxyribose + Adenine  (cytosol)

3. Trans-aconitate methyltransferase (ACONMT), EC 2.1.1.144
   trans-Aconitate + S-Adenosyl-L-methionine => E-3-carboxy-2-pentenedioate 6-methyl ester + S-Adenosyl-L-homocysteine  (cytosol)
   Genes: BAE66_RS02990 or WP_001286556.1

4. S-Adenosyl-L-methionine:[myelin-basic-protein]-arginine N-omega methyltransferase (MBPAOMT)
   S-Adenosyl-L-methionine + [Myeline basic protein] L-arginine <=> S-Adenosyl-L-homocysteine + H+ + [Myeline basic protein] N(omega)-methyl-L-arginine  (cytosol)
   Genes: WP_000096011.1

5. acetylornithine transaminase (ACOTA), EC 2.6.1.11
   N(2)-acetyl-L-ornithine + 2-Oxoglutarate <=> 2-acetamido-5-oxopentanoate + L-glutamate  (cytosol)
   Genes: 1240773.3.3544_7.peg

6. glutamate 5-kinase (GLU5K), EC 2.7.2.11
   ATP + L-glutamate => ADP + L-Glutamate 5-phosphate  (cytosol)
   Genes: 1240773.3.4357.peg

7. Glutamate-5-semialdehyde dehydrogenase, reversible (G5SDr), EC 1.2.1.41
   L-Glutamate 5-phosphate + H+ + NADPH <=> L-Glutamate 5-semialdehyde + NADP+ + phosphate  (cytosol)
   Genes: 1240773.3.4358.peg

8. ornithine transacetylase (ORNTAC), EC 2.3.1.35
   N(2)-acetyl-L-ornithine + L-glutamate <=> N-acetyl-L-glutamate(2-) + Ornithine  (cytosol)
   Genes: 1240773.3.3543.peg

9. acetylglutamate kinase (ACGK), EC 2.7.2.8
   N-acetyl-L-glutamate(2-) + ATP => N-acetyl-L-gamma-glutamyl phosphate(3-) + ADP  (cytosol)
   Genes: (WP_001295507.1 or BAE66_RS17715) or (BAE66_RS17715 or WP_001295507.1)

10. L-Arginine:glycine amidinotransferase (ARGAMDTR)
   4-Aminobutanoate + L-arginine <=> 4-Guanidinobutanoate + Ornithine  (cytosol)
   Genes: BAE66_RS17655 or BAE66_RS20460 or BAE66_RS08960 or WP_000130189.1 or BAE66_RS24970

11. 4-Guanidinobutanoate amidinohydrolase (4GBTAH)
   4-Guanidinobutanoate + H2O <=> 4-Aminobutanoate + Urea  (cytosol)
   Genes: BAE66_RS22235 or WP_001295686.1

12. Adenosylmethionine Decarboxylase (ADMDC), EC 4.1.1.50
   S-Adenosyl-L-methionine + H+ => S-Adenosylmethioninamine + CO2  (cytosol)
   Genes: BAE66_RS21020

13. allophanate hydrolase (ALPHNH), EC 3.5.1.54
   Allophanate + H2O + 3 H+ => 2 CO2 + 2 Ammonium  (cytosol)
   Genes: BAE66_RS24005 and BAE66_RS24010

14. amidase (AMID), EC 3.5.1.4
   4-Guanidinobutanamide + H2O => 4-Guanidinobutanoate + Ammonium  (cytosol)
   Genes: BAE66_RS21655

15. amidase (AMID2), EC 3.5.1.4
   H2O + 2-Phenylacetamide => Ammonium + phenylacetate  (cytosol)
   Genes: BAE66_RS21655

16. amidase (AMID4), EC 3.5.1.4
   Acetamide + H2O => Acetate + Ammonium  (cytosol)
   Genes: BAE66_RS21655

17. amidase (AMID5), EC 3.5.1.4
   Acrylamide + H2O => acrylate + Ammonium  (cytosol)
   Genes: BAE66_RS21655

18. arginine decarboxylase (ARGDC), EC 4.1.1.19
   L-arginine + H+ => agmatinium(2+) + CO2  (cytosol)
   Genes: BAE66_RS18545 or BAE66_RS11425 or (WP_001295380.1 or WP_000978647.1)

19. agmatinase (AGMT), EC 3.5.3.11
   agmatinium(2+) + H2O => Putrescine + Urea  (cytosol)
   Genes: BAE66_RS11415 or WP_000105559.1

20. Spermidine:putrescine 4-aminobutyltransferase (PSCNABT)
   Putrescine + Spermidine <=> trimethylenediaminium + Homospermidine  (cytosol)
   Genes: BAE66_RS17610 or WP_001297633.1

21. Putrescine:putrescine 4-aminobutyltransferase (ammonia-forming) (PTRCABT)
   2 Putrescine <=> Homospermidine + Ammonium  (cytosol)
   Genes: BAE66_RS17610 or WP_001297633.1

22. Putrescine Transaminase (PTRCTA), EC 2.6.1.29
   2-Oxoglutarate + Putrescine => 4-Aminobutanal + L-glutamate  (cytosol)
   Genes: WP_001297164.1 or BAE66_RS12615

23. Arginine racemase (ARGR)
   L-arginine <=> D-arginine  (cytosol)
   Genes: BAE66_RS17070 or BAE66_RS08270

24. Arginine succinyltransferase (AST), EC 2.3.1.109
   L-arginine + Succinyl-CoA => CoA + H+ + N2-Succinyl-L-arginine  (cytosol)
   Genes: WP_000989416.1 or BAE66_RS04690

25. Succinylarginine dihydrolase (SADH), EC 2.6.1.69
   2 H2O + 2 H+ + N2-Succinyl-L-arginine => CO2 + 2 Ammonium + N2-Succinyl-L-ornithine  (cytosol)
   Genes: BAE66_RS04680 or WP_000995007.1

26. Succinylornithine transaminase (SOTA), EC 2.6.1.81
   2-Oxoglutarate + N2-Succinyl-L-ornithine => L-glutamate + N2-Succinyl-L-glutamate 5-semialdehyde  (cytosol)
   Genes: BAE66_RS04695

27. Succinylglutamic semialdehyde dehydrogenase (SGSAD), EC 1.2.1.71
   H2O + NAD+ + N2-Succinyl-L-glutamate 5-semialdehyde => 2 H+ + NADH + N2-Succinyl-L-glutamate  (cytosol)
   Genes: BAE66_RS04685

28. Succinylglutamate desuccinylase (SGDS), EC 3.5.1.96
   H2O + N2-Succinyl-L-glutamate => L-glutamate + Succinate  (cytosol)
   Genes: (BAE66_RS04675 or WP_000368485.1) or (BAE66_RS04675 or WP_000368485.1)

29. Carbamate kinase (CBMK)
   ATP + CO2 + Ammonium => ADP + Carbamoyl phosphate + 2 H+  (cytosol)
   Genes: WP_000855388.1 or BAE66_RS23150 or WP_000661649.1 or BAE66_RS22145

30. N-acetylornithine carbamoyltransferase (ACOCT), EC 2.1.3.9
   N(2)-acetyl-L-ornithine + Carbamoyl phosphate => N-Acetyl-L-citrulline + phosphate  (cytosol)
   Genes: WP_000098614.1 or BAE66_RS08965 or WP_000087298.1 or BAE66_RS11405

31. Creatinine iminohydrolase (CRTNIH)
   creatinine + H2O + H+ <=> N-Methylhydantoin + Ammonium  (cytosol)
   Genes: BAE66_RS01900 or WP_001176295.1

32. L-Erythro-4-Hydroxyglutamate:2-Oxoglutarate Aminotransferase (EHGLAT), EC 2.6.1.1
   2-Oxoglutarate + erythro-4-hydroxy-L-glutamate(1-) => 4-hydroxy-2-oxoglutarate(2-) + L-glutamate  (cytosol)
   Genes: WP_000462687.1 or BAE66_RS25500

33. 2-dehydro-3-deoxy-phosphogluconate aldolase (DDPGA), EC 4.1.2.14
   4-hydroxy-2-oxoglutarate(2-) <=> glyoxylate + Pyruvate  (cytosol)
   Genes: (BAE66_RS05255 and BAE66_RS05255) or BAE66_RS05255

34. gamma-glutamyl-gamma aminobutyric acid dehydrogenase (GGGABADr), EC 1.2.1.-
   gamma-glutamyl-gamma-butyraldehyde + H2O + NADP+ <=> gamma-glutamyl-gamma aminobutyric acid + 2 H+ + NADPH  (cytosol)
   Genes: BAE66_RS02035 or (BAE66_RS14380 or WP_001289162.1 or WP_000799956.1)

35. Gamma-glutamyl-gamma aminobutyric acid dehydrogenase, NAD (GGGABARr), EC 1.2.1.-
   gamma-glutamyl-gamma-butyraldehyde + H2O + NAD+ <=> gamma-glutamyl-gamma aminobutyric acid + 2 H+ + NADH  (cytosol)
   Genes: BAE66_RS02035 or (WP_001289162.1 or BAE66_RS14380 or WP_000799956.1)

36. methylthioadenosine nucleosidase (MTAN), EC 3.2.2.16
   5-Methylthioadenosine + H2O => 5-Methylthio-D-ribose + Adenine  (cytosol)
   Genes: BAE66_RS21220 and BAE66_RS21220

37. L-ProlineNADP+ 5-oxidoreductase (P5CRyr), EC 1.5.1.2
   NADP+ + L-proline <=> 1-Pyrroline-5-carboxylate + 2 H+ + NADPH  (cytosol)
   Genes: BAE66_RS22455 or WP_001295331.1

38. L-ProlineNAD+ 5-Oxidoreductase (PRO1x), EC 1.5.1.2, 1.5.99.8
   NAD+ + L-proline => 1-Pyrroline-5-carboxylate + 2 H+ + NADH  (cytosol)
   Genes: BAE66_RS22455 or WP_001295331.1

39. Proline Dehydrogenase (PROD2), EC 1.5.-.-, 1.5.99.8
   FAD + L-proline => 1-Pyrroline-5-carboxylate + FADH2 + H+  (cytosol)
   Genes: BAE66_RS26325

40. Proline dehydrogenase (trans-4-Hydroxy-L-proline) (PROD3), EC 1.5.99.8
   trans-4-hydroxy-L-proline + FAD <=> L-1-Pyrroline-3-hydroxy-5-carboxylate + FADH2 + H+  (cytosol)
   Genes: BAE66_RS26325

41. Glutathionylspermidine amidase (GSPMDA), EC 3.5.1.78
   Glutathionylspermidine + H2O => Reduced glutathione + Spermidine  (cytosol)
   Genes: BAE66_RS12195

42. Glutathionylspermidine synthetase (GSPMDS), EC 6.3.1.8
   ATP + Reduced glutathione + Spermidine => ADP + Glutathionylspermidine + H+ + phosphate  (cytosol)
   Genes: BAE66_RS12195

43. Spermidine acetyltransferase (SPMDAT1), EC 2.3.1.57
   Acetyl-CoA + Spermidine => N(1)-acetylspermidinium(2+) + CoA + H+  (cytosol)
   Genes: BAE66_RS03180 or WP_001138584.1

44. Spermidine acetyltransferase (N8) (SPMDAT2), EC 2.3.1.57, 2.6.1.29
   Acetyl-CoA + Spermidine => CoA + H+ + N(8)-acetylspermidinium(2+)  (cytosol)
   Genes: BAE66_RS03180 or WP_001138584.1

Genes: BAE66_RS22600, BAE66_RS22235, WP_001295686.1, WP_001295507.1, BAE66_RS17715, WP_000098614.1, BAE66_RS08965, WP_000087298.1, BAE66_RS11405, BAE66_RS02990, WP_001286556.1, 1240773.3.3544_7.peg, BAE66_RS21020, BAE66_RS11415, WP_000105559.1, BAE66_RS24005, BAE66_RS24010, BAE66_RS21655, BAE66_RS17655, BAE66_RS20460, BAE66_RS08960, WP_000130189.1, BAE66_RS24970, BAE66_RS18545, BAE66_RS11425, WP_001295380.1, WP_000978647.1, BAE66_RS17070, BAE66_RS08270, WP_000989416.1, BAE66_RS04690, WP_000855388.1, BAE66_RS23150, WP_000661649.1, BAE66_RS22145, BAE66_RS01900, WP_001176295.1, BAE66_RS05255, WP_000462687.1, BAE66_RS25500, 1240773.3.4358.peg, BAE66_RS02035, BAE66_RS14380, WP_001289162.1, WP_000799956.1, 1240773.3.4357.peg, BAE66_RS12195, WP_000096011.1, BAE66_RS21220, 1240773.3.3543.peg, BAE66_RS22455, WP_001295331.1, BAE66_RS26325, BAE66_RS17610, WP_001297633.1, WP_001297164.1, BAE66_RS12615, BAE66_RS04680, WP_000995007.1, BAE66_RS04675, WP_000368485.1, BAE66_RS04685, BAE66_RS04695, BAE66_RS03180, WP_001138584.1